Lactobacillus brevis WK12 (Tjmoutinho/Lactobacillus): Glycerolipid metabolism
Organism: Levilactobacillus brevis
4 reactions and 8 genes.
The model file names no subsystems; reactions are grouped by the subsystem or pathway that their identifiers have in BiGG, VMH, KEGG or MetaCyc, so a group may be only a fragment of its pathway.

1. glycerol:NAD+ 2-oxidoreductase, EC 1.1.1.6
   NAD + Glycerol ⇌ NADH + H+ + Glycerone  (cytosol)
   Genes: 1580__SBML_DOT1SBML_DOT__peg_._2436 or 1580__SBML_DOT1SBML_DOT__peg_._2436

2. ATP:glycerol 3-phosphotransferase, EC 2.7.1.30
   ATP + Glycerol ⇌ ADP + H+ + Glycerol-3-phosphate  (cytosol)
   Genes: 1580__SBML_DOT1SBML_DOT__peg_._1163 or 1580__SBML_DOT1SBML_DOT__peg_._495

3. Glycerol:NAD+ oxidoreductase, EC 1.1.1.-, 1.1.1.1, 1.1.1.21
   NAD + Glycerol ⇌ NADH + H+ + D-Glyceraldehyde  (cytosol)
   Genes: 1580__SBML_DOT1SBML_DOT__peg_._1109 or 1580__SBML_DOT1SBML_DOT__peg_._1283 or 1580__SBML_DOT1SBML_DOT__peg_._378 or 1580__SBML_DOT1SBML_DOT__peg_._511

4. propane-1,3-diol:NAD+ 1-oxidoreductase, EC 1.1.1.202
   NAD + 1,3-Propanediol ⇌ NADH + H+ + 3-Hydroxypropanal  (cytosol)
   Genes: 1580__SBML_DOT1SBML_DOT__peg_._2466 or 1580__SBML_DOT1SBML_DOT__peg_._2466

Genes: 1580__SBML_DOT1SBML_DOT__peg_._2436, 1580__SBML_DOT1SBML_DOT__peg_._1163, 1580__SBML_DOT1SBML_DOT__peg_._495, 1580__SBML_DOT1SBML_DOT__peg_._1109, 1580__SBML_DOT1SBML_DOT__peg_._1283, 1580__SBML_DOT1SBML_DOT__peg_._378, 1580__SBML_DOT1SBML_DOT__peg_._511, 1580__SBML_DOT1SBML_DOT__peg_._2466